One subsystem of AGORA 1.03 Bifidobacterium thermophilum RBL67, a genome-scale metabolic model of Bifidobacterium thermophilum RBL67: 10 reactions and 4 genes.

1. 1,4-dihydroxy-2-naphthoate octaprenyltransferase (EC 2.5.1.74)
   1,4-Dihydroxy-2-naphthoate + Phytyl diphosphate <=> CO2 + Demethylphylloquinone + H+ + Diphosphate  (cytosol)
   Genes: g.31452.CDS.1831

2. 1,4-dihydroxy-2-naphthoate octaprenyltransferase
   1,4-Dihydroxy-2-naphthoate + all-trans-Octaprenyl diphosphate => 2-Demethylmenaquinone 8 + CO2 + H+ + Diphosphate  (cytosol)
   Genes: 1254439.12.peg.1361

3. 1,4-dihydroxy-2-naphthoate octaprenyltransferase, EC 2.5.1.74
   1,4-Dihydroxy-2-naphthoate + H+ + all-trans-Octaprenyl diphosphate => 2-Demethylmenaquinol 8 + CO2 + Diphosphate  (cytosol)
   Genes: g.31452.CDS.1831

4. R04987
   2-Octaprenylphenol + H+ + NADPH + O2 => 2-Octaprenyl-6-hydroxyphenol + H2O + NADP+  (cytosol)
   Genes: g.31452.CDS.933

5. 2-octaprenyl-6-methoxyphenol hydroxylase (anaerobic)
   2-Octaprenyl-6-methoxyphenol + 2 ATP + 3 H2O + NAD+ => 2-Octaprenyl-6-methoxy-1,4-benzoquinol + 2 ADP + 3 H+ + NADH + 2 phosphate  (cytosol)

6. 2-Octaprenyl-6-methoxy-benzoquinol methylase, EC 2.1.1.201
   2-Octaprenyl-6-methoxy-1,4-benzoquinol + S-Adenosyl-L-methionine => 2-Octaprenyl-3-methyl-6-methoxy- 1,4-benzoquinol + S-Adenosyl-L-homocysteine + H+  (cytosol)

7. 2-Octaprenyl-3-methyl-6-methoxy-1,4-benzoquinol hydroxylase (anaerobic)
   2-Octaprenyl-3-methyl-6-methoxy- 1,4-benzoquinol + 2 ATP + 3 H2O + NAD+ => 2-Octaprenyl-3-methyl-5-hydroxy-6-methoxy-1,4-benzoquinol + 2 ADP + 3 H+ + NADH + 2 phosphate  (cytosol)

8. 3-Dimethylubiquinonol 3-methyltransferase, EC 2.1.1.64
   2-Octaprenyl-3-methyl-5-hydroxy-6-methoxy-1,4-benzoquinol + S-Adenosyl-L-methionine => S-Adenosyl-L-homocysteine + H+ + Ubiquinol-8  (cytosol)

9. 2-Octaprenylphenol hydroxylase
   2-Octaprenylphenol + 0.5 O2 => 2-Octaprenyl-6-hydroxyphenol  (cytosol)
   Genes: 1254439.12.peg.205

10. 2-Octaprenylphenol hydroxylase (anaerobic)
   2-Octaprenylphenol + 2 ATP + 3 H2O + NAD+ => 2-Octaprenyl-6-hydroxyphenol + 2 ADP + 3 H+ + NADH + 2 phosphate  (cytosol)

Genes: g.31452.CDS.1831, 1254439.12.peg.1361, g.31452.CDS.933, 1254439.12.peg.205

Subsystem: Ubiquinone and other terpenoid-quinone biosynthesis